One subsystem of SRR9222296.asm1 (Gibbons-Lab/2021_microbiome_course_data), a genome-scale metabolic model of an organism or community that the file does not name: 4 reactions and 5 genes.
The model file names no subsystems; reactions are grouped by the subsystem or pathway that their identifiers have in BiGG, VMH, KEGG or MetaCyc, so a group may be only a fragment of its pathway.

- FMN C17H19N4O9P + H+ + NADPH -> Flavin mononucleotide reduced C17H21N4O9P + NADP+ in the cytosol. FMN reductase  NADPH dependent, no gene assigned.
- 2 H+ [cytosol] + Menaquinol 7 [cytosol] + 0.5 O2 [cytosol] -> H2O [cytosol] + 2 H+ [extracellular space] + Menaquinone 7 [cytosol]. Menaquinol oxidase  71 protons, encoded by k79_93_95 and k79_93_96.
- H+ + Menaquinone 7 + NADH -> Menaquinol 7 + NAD+ in the cytosol. NADH dehydrogenase  Menaquinone 7  no proton, encoded by k79_96_78.
- 2 H+ [cytosol] + Menaquinol 7 [cytosol] + Nitrate [cytosol] -> H2O [cytosol] + 2 H+ [extracellular space] + Menaquinone 7 [cytosol] + Nitrite [cytosol]. Nitrate reductase, encoded by k79_37_16 or (k79_37_16 and k79_93_86).

Subsystem: Membrane bioenergetics